AGORA 1.03 Lactobacillus coryniformis subsp. coryniformis CECT 5711: Galactose metabolism
Organism: Lactobacillus coryniformis subsp. coryniformis CECT 5711
7 reactions and 16 genes.

1. 2-dehydro-3-deoxy-6-phosphogalactonate aldolase (DDPGALA), EC 4.1.2.21, 4.1.2.55
   2-Dehydro-3-deoxy-D-galactonate 6-phosphate ⇌ Glyceraldehyde 3-phosphate + pyruvate  (cytosol)
   Genes: g.25201.CDS.1549

2. Tagatose-bisphosphate aldolase (TGBPA), EC 4.1.2.40
   D-Tagatose 1,6-biphosphate ⇌ Dihydroxyacetone phosphate + Glyceraldehyde 3-phosphate  (cytosol)
   Genes: g.25201.CDS.2449

3. UTP-Glucose-1-Phosphate Uridylyltransferase (GALU)
   D-Glucose 1-phosphate + H+ + UTP ⇌ Diphosphate + UDPglucose  (cytosol)
   Genes: g.25201.CDS.2122 or g.25201.CDS.531

4. UDPglucose 4-Epimerase (UDPG4E), EC 5.1.3.2
   UDPglucose ⇌ UDP-D-galactose(2-)  (cytosol)
   Genes: g.25201.CDS.1199 or g.25201.CDS.1900 or g.25201.CDS.80

5. Galactose-1-Phosphate Uridylyltransferase (GALT), EC 2.7.7.10, 2.7.7.64
   (2R,3R,4S,5R,6R)-3,4,5-trihydroxy-6-(hydroxymethyl)oxan-2-yl phosphate + H+ + UTP ⇌ Diphosphate + UDP-D-galactose(2-)  (cytosol)
   Genes: g.25201.CDS.1867

6. b-galactosidase (LACZ), EC 3.2.1.108, 3.2.1.23
   H2O + Lactose → D-Galactose + D-glucose  (cytosol)
   Genes: g.25201.CDS.2428 or (g.25201.CDS.2044 or g.25201.CDS.2792 or g.25201.CDS.2644 or g.25201.CDS.2281) or g.25201.CDS.2424 or (g.25201.CDS.2044 or g.25201.CDS.2792 or g.25201.CDS.2644 or g.25201.CDS.2281)

7. Galactokinase (GALK)
   ATP + D-Galactose → ADP + (2R,3R,4S,5R,6R)-3,4,5-trihydroxy-6-(hydroxymethyl)oxan-2-yl phosphate + H+  (cytosol)
   Genes: g.25201.CDS.1514 or g.25201.CDS.2275

Genes: g.25201.CDS.1549, g.25201.CDS.1514, g.25201.CDS.2275, g.25201.CDS.1867, g.25201.CDS.2122, g.25201.CDS.531, g.25201.CDS.2428, g.25201.CDS.2044, g.25201.CDS.2792, g.25201.CDS.2644, g.25201.CDS.2281, g.25201.CDS.2424, g.25201.CDS.2449, g.25201.CDS.1199, g.25201.CDS.1900, g.25201.CDS.80